E. coli iJR904 (bioasp/meneco-pp): Murein Recycling
Organism: an organism or community that the file does not name
31 reactions.
The model file names no subsystems; reactions are grouped by the subsystem or pathway that their identifiers have in BiGG, VMH, KEGG or MetaCyc, so a group may be only a fragment of its pathway.

- H2O + Two disacharide linked murein units, tetrapeptide corsslinked tetrapeptide (A2pm->D-ala) (middle of chain) → Two linked disacharide tetrapeptide murein units (uncrosslinked, middle of chain) in the periplasm. Murein D,D-endopeptidase (murein4px4p) (periplasm), no gene assigned.
- Two linked disacharide tetrapeptide murein units (uncrosslinked, middle of chain) → 2 N-Acetyl-D-glucosamine(anhydrous)N-Acetylmuramyl-tetrapeptide in the periplasm. Murein lytic transglycosylase (murein4p4p) (periplasm), no gene assigned.
- N-Acetyl-D-glucosamine(anhydrous)N-Acetylmuramyl-tetrapeptide + H2O → L-alanine-D-glutamate-meso-2,6-diaminoheptanedioate-D-alanine + N-Acetyl-D-glucosamine(anhydrous)N-Acetylmuramic acid in the periplasm. N-Acetyl-D-glucosamine(anhydrous)N-Acetylmuramyl-tetrapeptide amidase (periplasm), no gene assigned.
- L-alanine-D-glutamate-meso-2,6-diaminoheptanedioate-D-alanine + H2O → L-alanine-D-glutamate-meso-2,6-diaminoheptanedioate + ala-D in the periplasm. Tetrapeptide L,D-carboxypeptidase (periplasm), no gene assigned.
- ATP C10H12N5O13P3 [cytosol] + H2O [cytosol] + L-alanine-D-glutamate-meso-2,6-diaminoheptanedioate [periplasm] → ADP C10H12N5O10P2 [cytosol] + H+ [cytosol] + L-alanine-D-glutamate-meso-2,6-diaminoheptanedioate [cytosol] + Phosphate [cytosol]. Tripeptide (LalaDgluMdap) transport via ABC system (periplasm), no gene assigned.
- L-alanine-D-glutamate-meso-2,6-diaminoheptanedioate + H2O → L-alanine-D-glutamate + Meso-2,6-Diaminoheptanedioate in the cytosol. L-alanyl-gamma-D-glutamyl-meso-diaminopimelate hydrolase, no gene assigned.
- L-alanine-D-glutamate ⇌ L-alanine-L-glutamate in the cytosol. L-alanyl-gamma-glutamate epimerase (EC 5.1.1.20), no gene assigned.
- L-alanine-L-glutamate + H2O → glu-L + ala-L in the cytosol. L-alanyl-gamma-L-glutamate peptidase (EC 3.4.13.18), no gene assigned.
- ATP C10H12N5O13P3 [cytosol] + H2O [cytosol] + L-alanine-D-glutamate-meso-2,6-diaminoheptanedioate-D-alanine [periplasm] → ADP C10H12N5O10P2 [cytosol] + L-alanine-D-glutamate-meso-2,6-diaminoheptanedioate-D-alanine [cytosol] + H+ [cytosol] + Phosphate [cytosol]. Tetrapeptide (LalaDgluMdapDala) transport via ABC system (periplasm), no gene assigned.
- L-alanine-D-glutamate-meso-2,6-diaminoheptanedioate-D-alanine + H2O → L-alanine-D-glutamate-meso-2,6-diaminoheptanedioate + ala-D in the cytosol. Tetrapeptide L,D-carboxypeptidase, no gene assigned.
- L-alanine-D-glutamate-meso-2,6-diaminoheptanedioate-D-alanine + ATP C10H12N5O13P3 + UDP-N-acetylmuramate → ADP C10H12N5O10P2 + H+ + Phosphate + UDP-N-acetylmuramoyl-L-alanyl-D-gamma-glutamyl-meso-2,6-diaminopimelate-D-alanine in the cytosol. UDP-N-acetylmuramate:L-alanyl-gamma-D-glutamyl-meso-diaminopimelate-D-alanine ligase, no gene assigned.
- H2O + UDP-N-acetylmuramoyl-L-alanyl-D-gamma-glutamyl-meso-2,6-diaminopimelate-D-alanine → UDP-N-acetylmuramoyl-L-alanyl-D-gamma-glutamyl-meso-2,6-diaminopimelate + ala-D in the cytosol. UDP-N-acetylmuramoyl-L-alanyl-D-gamma-glutamyl-meso-2,6-diaminopimelate-D-alanine L,D-carboxypeptidase, no gene assigned.
- N-Acetyl-D-glucosamine(anhydrous)N-Acetylmuramic acid [periplasm] + H+ [periplasm] → H+ [cytosol] + N-Acetyl-D-glucosamine(anhydrous)N-Acetylmuramic acid [cytosol]. GlcNAc-anhMurNAc transport in via proton symport (periplasm), no gene assigned.
- N-Acetyl-D-glucosamine(anhydrous)N-Acetylmuramic acid + H2O → N-Acetyl-D-glucosamine + 1,6-anhydrous-N-Acetylmuramate in the cytosol. N-Acetyl-D-glucosamine(anhydrous)N-Acetylmuramyl beta -1,4-N-acetylglucosaminidase, no gene assigned.
- N-Acetyl-D-glucosamine + ATP C10H12N5O13P3 → ADP C10H12N5O10P2 + H+ + N-Acetyl-D-glucosamine 6-phosphate in the cytosol. N-acetylglucosamine kinase (EC 2.7.1.59), no gene assigned.
- N-Acetyl-D-glucosamine(anhydrous)N-Acetylmuramyl-tetrapeptide + H2O → N-Acetyl-D-glucosamine(anhydrous)N-Acetylmuramyl-tripeptide + ala-D in the periplasm. N-Acetyl-D-glucosamine(anhydrous)N-Acetylmuramyl-tetrapeptide L,D-carboxypeptidase (periplasmic), no gene assigned.
- N-Acetyl-D-glucosamine(anhydrous)N-Acetylmuramyl-tripeptide [periplasm] + H+ [periplasm] → N-Acetyl-D-glucosamine(anhydrous)N-Acetylmuramyl-tripeptide [cytosol] + H+ [cytosol]. GlcNAc-anhMurNAc tripeptide transport in via proton symport (periplasm), no gene assigned.
- N-Acetyl-D-glucosamine(anhydrous)N-Acetylmuramyl-tripeptide + H2O → L-alanine-D-glutamate-meso-2,6-diaminoheptanedioate + N-Acetyl-D-glucosamine(anhydrous)N-Acetylmuramic acid in the cytosol. N-Acetyl-D-glucosamine(anhydrous)N-Acetylmuramyl-tripeptide amidase, no gene assigned.
- N-Acetyl-D-glucosamine(anhydrous)N-Acetylmuramyl-tripeptide + H2O → 1,6-anhydrous-N-Acetylmuramyl-tripeptide + N-Acetyl-D-glucosamine in the cytosol. N-Acetyl-D-glucosamine(anhydrous)N-Acetylmuramyl-tripeptide beta -1,4-N-acetylglucosaminidase, no gene assigned.
- 1,6-anhydrous-N-Acetylmuramyl-tripeptide + H2O → L-alanine-D-glutamate-meso-2,6-diaminoheptanedioate + 1,6-anhydrous-N-Acetylmuramate in the cytosol. Anhydrous-N-Acetylmuramyl-tripeptide amidase, no gene assigned.
- N-Acetyl-D-glucosamine(anhydrous)N-Acetylmuramyl-tetrapeptide [periplasm] + H+ [periplasm] → H+ [cytosol] + N-Acetyl-D-glucosamine(anhydrous)N-Acetylmuramyl-tetrapeptide [cytosol]. GlcNAc-anhMurNAc tetrapeptide transport in via proton symport (periplasm), no gene assigned.
- N-Acetyl-D-glucosamine(anhydrous)N-Acetylmuramyl-tetrapeptide + H2O → L-alanine-D-glutamate-meso-2,6-diaminoheptanedioate-D-alanine + N-Acetyl-D-glucosamine(anhydrous)N-Acetylmuramic acid in the cytosol. N-Acetyl-D-glucosamine(anhydrous)N-Acetylmuramyl-tetrapeptide amidase, no gene assigned.
- N-Acetyl-D-glucosamine(anhydrous)N-Acetylmuramyl-tetrapeptide + H2O → N-Acetyl-D-glucosamine(anhydrous)N-Acetylmuramyl-tripeptide + ala-D in the cytosol. N-Acetyl-D-glucosamine(anhydrous)N-Acetylmuramyl-tetrapeptide L,D-carboxypeptidase, no gene assigned.
- N-Acetyl-D-glucosamine(anhydrous)N-Acetylmuramyl-tetrapeptide + H2O → N-Acetyl-D-glucosamine + 1,6-anhydrous-N-Acetylmuramyl-tetrapeptide in the cytosol. N-Acetyl-D-glucosamine(anhydrous)N-Acetylmuramyl-tetrapeptide beta -1,4-N-acetylglucosaminidase, no gene assigned.
- 1,6-anhydrous-N-Acetylmuramyl-tetrapeptide + H2O → L-alanine-D-glutamate-meso-2,6-diaminoheptanedioate-D-alanine + 1,6-anhydrous-N-Acetylmuramate in the cytosol. Anhydrous-N-Acetylmuramyl-tetrapeptide amidase, no gene assigned.
- 1,6-anhydrous-N-Acetylmuramyl-tetrapeptide + H2O → 1,6-anhydrous-N-Acetylmuramyl-tripeptide + ala-D in the cytosol. Anhydrous-N-Acetylmuramyl-tetrapeptide L,D-carboxypeptidase, no gene assigned.
- H2O + Two disacharide linked murein units, tripeptide crosslinked tetrapeptide (A2pm->D-ala) (middle of chain) → Two linked disacharide tetrapeptide and tripeptide murein units (uncrosslinked, middle of chain) in the periplasm. Murein D,D-endopeptidase (murein3px4p) (periplasm), no gene assigned.
- Two linked disacharide tetrapeptide and tripeptide murein units (uncrosslinked, middle of chain) → N-Acetyl-D-glucosamine(anhydrous)N-Acetylmuramyl-tetrapeptide + N-Acetyl-D-glucosamine(anhydrous)N-Acetylmuramyl-tripeptide in the periplasm. Murein lytic transglycosylase (murein4p3p) (periplasm), no gene assigned.
- H2O + Three disacharide linked murein units (tetrapeptide crosslinked tetrapeptide (A2pm->D-ala) & tetrapeptide corsslinked tetrapeptide (A2pm->D-ala)) (middle of chain) → Three disacharide linked murein units (tetrapeptide crosslinked tetrapeptide (A2pm->D-ala), one uncrosslinked tetrapaptide) (middle of chain) in the periplasm. Murein D,D-endopeptidase (murein4px4px4p) (periplasm), no gene assigned.
- H2O + Two disacharide linked murein units, pentapeptide corsslinked tripeptide (A2pm->A2pm) (middle of chain) → Two linked disacharide pentapeptide and tripeptide murein units (uncrosslinked, middle of chain) in the periplasm. Murein L,D-endopeptidase (murein5px3p) (periplasm), no gene assigned.
- Two linked disacharide tripeptide murein units (uncrosslinked, middle of chain) → 2 N-Acetyl-D-glucosamine(anhydrous)N-Acetylmuramyl-tripeptide in the periplasm. Murein lytic transglycosylase (murein3p3p) (periplasm), no gene assigned.